lane122s000605_bin.3.p (franciscozorrilla/soil_auxo): genome-scale metabolic model of an organism or community that the file does not name
File lane122s000605_bin.3.p.xml in the GitHub repository franciscozorrilla/soil_auxo.
Description: This model was built with CarveMe version 1.5.1

The model has 1522 reactions, 1093 metabolites and 720 genes. Metabolites by compartment: cytosol 744, periplasm 183, extracellular space 166.
The model file names no subsystems; reactions are grouped by the subsystem or pathway that their identifiers have in BiGG, VMH, KEGG or MetaCyc, so a group may be only a fragment of its pathway.

Subsystems (reactions, genes):
- Exchange and demand reactions: 160, 0
- Transport, Inner Membrane: 132, 65
- Glycerophospholipid metabolism: 94, 13
- Cofactor and Prosthetic Group Biosynthesis: 94, 62
- Alternate Carbon Metabolism: 90, 64
- Transport: 87, 56
- Nucleotide Salvage Pathway: 74, 56
- Transport, Outer Membrane Porin: 73, 1
- Cell Envelope Biosynthesis: 40, 31
- Membrane Lipid Metabolism: 36, 19
- Inorganic Ion Transport and Metabolism: 36, 28
- Murein Recycling: 31, 28
- Arginine and proline metabolism: 29, 32
- Transport, Outer Membrane: 27, 7
- Transport, extracellular: 23, 7
- Purine and Pyrimidine Biosynthesis: 21, 24
- Oxidative Phosphorylation: 21, 23
- Glycolysis / Gluconeogenesis: 20, 29
- Valine, leucine, and isoleucine metabolism: 19, 20
- Methionine Metabolism: 17, 9
- Amino Acid Metabolism: 16, 3
- Tyrosine, Tryptophan, and Phenylalanine Metabolism: 16, 18
- Threonine and Lysine Metabolism: 16, 13
- Nitrogen metabolism: 14, 11
- Amino acids and related molecules: 14, 10
- Lipids: 12, 9
- Aromatic Compound degradation: 12, 11
- Murein Biosynthesis: 11, 6
- Citric Acid Cycle: 10, 14
- Histidine metabolism: 10, 10
- Pentose phosphate pathway: 10, 11
- Alanine and Aspartate Metabolism: 9, 13
- Folate Metabolism: 9, 9
- 4 hydroxyphenylacetate catabolism: 8, 4
- Butanoate metabolism: 8, 4
- Carbohydrates and related molecules: 8, 4
- Valine, leucine and isoleucine degradation: 8, 8
- Phosphate and sulfur: 8, 1
- Aromatic Compounds Degradation, B Ketoadipate pathway: 7, 5
- Glycine and Serine Metabolism: 7, 10
- Methylglyoxal Metabolism: 6, 8
- Cysteine Metabolism: 6, 6
- Lysine metabolism: 6, 4
- Reactions with no subsystem: 6, 3
- Central Metabolism: 6, 8
- Glutamate metabolism: 6, 8
- Anaplerotic Reactions: 6, 6
- Pyruvate metabolism: 5, 8
- Fatty Acid Degradation: 5, 5
- Vitamins and Cofactor Biosynthesis: 5, 4
- Nucleotide Metabolism: 5, 3
- Energy Metabolism: 5, 12
- Membrane bioenergetics: 5, 6
- Nucleotides and nucleic acids: 4, 3
- Propanoate metabolism: 4, 5
- Glyoxylate and dicarboxylate metabolism: 4, 4
- Fatty acid activation: 4, 2
- Fatty Acid Metabolism: 4, 0
- Fatty acid synthesis: 4, 9
- Mannan Metabolism: 4, 1
- 1 2 Propanediol Catabolism: 3, 1
- Glycine, serine and threonine metabolism: 3, 4
- Alternate Carbon and Nitrogen source, Amines and Polyamines Metabolism: 3, 0
- Starch and sucrose metabolism: 3, 1
- Other Amino Acid Metabolism: 3, 3
- Glyoxylate Metabolism: 3, 2
- Iron uptake and metabolism: 3, 0
- PHAs Metabolism: 2, 0
- Nucleotides: 2, 1
- Glycerolipid metabolism: 2, 3
- Sulfur metabolism: 2, 0
- ATP-driven transport: 2, 6
- ROS Detoxification: 2, 2
- Riboflavin metabolism: 2, 2
- TCA cycle: 2, 3
- Glutathione metabolism: 2, 2
- Tyrosine metabolism: 2, 1
- Cofactor and Prosthetic Group Metabolism: 2, 2
- NAD Metabolism: 2, 2
- Biomass and maintenance functions: 2, 1
- Benzoate degradation: 1, 1
- Aminosugars metabolism: 1, 0
- Energy Production and Conversion: 1, 0
- Alternate Carbon, Butanediol Metabolism: 1, 5
- Vitamins & Cofactor Biosynthesis: 1, 0
- Purine metabolism (De novo): 1, 1
- IMP Biosynthesis: 1, 1
- Redox Metabolism: 1, 1
- Nicotinate and nicotinamide metabolism: 1, 2
- Heavy Metal Tolerance: 1, 0
- Alternate Carbon and Nitrogen source, D Amino acids Metabolism: 1, 0
- Folate biosynthesis: 1, 1
- Alternate Carbon, Ascorbate and Aldarate Metabolism: 1, 0
- Methane metabolism: 1, 4
- PEP-dependent transporter: 1, 0
- Galactose metabolism: 1, 0
- One carbon pool by folate: 1, 1
- Vitamin B12 and protoheme metabolism: 1, 0
- Membrane Metabolism: 1, 0
- DGLU transport: 1, 0
- Calvin cycle/Pentose phosphate pathway: 1, 1
- Phenylacetyl-CoA pathway: 1, 1
- Terpenoid backbone biosynthesis: 1, 1
- Fatty acid elongation: 1, 5
- Polyprenyl Metabolism: 1, 0
- Inositol phosphate metabolism: 1, 1
- Inositol Metabolism: 1, 1
- Respiratory chain: 1, 1
- Aromatic Acid Breakdown: 1, 1
- Vitamin B6 metabolism: 1, 0
- Glycolysis: 1, 0
- Fructose and mannose metabolism: 1, 1
- Secondary transporters: 1, 0
- Oxidoreduction of electron transfer metabolites: 1, 1
- Thiamine metabolism: 1, 0
- Pyrimidine metabolism: 1, 1
- Tryptophan metabolism: 1, 3
- UREA CYCLE: 1, 3

Biomass reaction Biomass reaction: 0.000223 10-Formyltetrahydrofolate + 0.513689 L-Alanine + 0.000223 S-Adenosyl-L-methionine + 0.295792 L-Arginine + 0.241055 L-Asparagine + 0.241055 L-Aspartate + 54.1248 ATP + 0.005205 Calcium + 0.005205 Chloride + 0.000576 Coenzyme A + 0.0001 Co2+ + 0.133508 CTP + 0.000709 Copper + 0.09158 L-Cysteine + 0.026166 DATP + 0.027017 DCTP + 0.027017 DGTP + 0.026166 DTTP + 0.000223 Flavin adenine dinucleotide oxidized + 0.006715 Fe2+ + 0.007808 Iron (Fe3+) + 0.26316 L-Glutamine + 0.26316 L-Glutamate + 0.612638 Glycine + 0.215096 GTP + 48.6015 H2O + 0.094738 L-Histidine + 0.290529 L-Isoleucine + 0.195193 Potassium + 0.450531 L-Leucine + 0.343161 L-Lysine + 0.153686 L-Methionine + 0.008675 Magnesium + 0.000223 5,10-Methylenetetrahydrofolate + 0.000691 Manganese + 0.0001 Menaquinol 8 + 0.001831 Nicotinamide adenine dinucleotide + 0.000447 Nicotinamide adenine dinucleotide phosphate + 0.185265 L-Phenylalanine + 0.221055 L-Proline + 0.000223 Pyridoxal 5'-phosphate + 0.000223 Riboflavin C17H20N4O6 + 0.215792 L-Serine + 0.004338 Sulfate + 0.000223 5,6,7,8-Tetrahydrofolate + 0.000223 Thiamine diphosphate + 0.253687 L-Threonine + 0.056843 L-Tryptophan + 0.137896 L-Tyrosine + 0.1 Undecaprenyl-diphospho-N-acetylmuramoyl-(N-acetylglucosamine)-L-ala-D-glu-meso-2,6-diaminopimeloyl-D-ala-D-ala + 0.144104 UTP + 0.423162 L-Valine + 0.000341 Zinc => 53.95 ADP + 53.95 H+ + 53.9457 Phosphate + 0.773903 Diphosphate